KBase model GCF_001482385.1: Histidine metabolism
Organism: Pseudoalteromonas rubra
15 reactions and 15 genes.
The model file names no subsystems; reactions are grouped by the subsystem or pathway that their identifiers have in BiGG, VMH, KEGG or MetaCyc, so a group may be only a fragment of its pathway.

1. 5-Amino-2-oxopentanoate:2-oxoglutarate aminotransferase, EC 2.6.1.9
   2-Oxoglutarate + L-histidinol-phosphate ⇌ L-Glutamate + imidazole acetol-phosphate  (cytosol)
   Genes: AT705_RS21910

2. N-Formimino-L-glutamate formiminohydrolase, EC 3.5.3.8
   L-Glutamate + Formamide → H2O + N-Formimino-L-glutamate  (cytosol)
   Genes: AT705_RS12965

3. 1-(5-phospho-D-ribosyl)-ATP:diphosphate phospho-alpha-D-ribosyl-transferase, EC 2.4.2.17
   ATP + PRPP → PPi + H+ + Phosphoribosyl-ATP  (cytosol)
   Genes: AT705_RS21920

4. Phosphoribosyl-ATP pyrophosphohydrolase, EC 3.6.1.31
   H2O + Phosphoribosyl-ATP → PPi + 2 H+ + Phosphoribosyl-AMP  (cytosol)
   Genes: AT705_RS21885

5. 1-(5-phospho-D-ribosyl)-AMP 1,6-hydrolase, EC 3.5.4.19
   H2O + Phosphoribosyl-AMP ⇌ phosphoribosylformiminoaicar-phosphate  (cytosol)
   Genes: AT705_RS21885

6. N-(5'-Phospho-D-ribosylformimino)-5-amino-1- (5''-phospho-D-ribosyl)-4-imidazolecarboxamide ketol-isomerase, EC 5.3.1.16
   H+ + phosphoribosylformiminoaicar-phosphate ⇌ phosphoribulosylformimino-AICAR-phosphate  (cytosol)
   Genes: AT705_RS21895

7. Imidazole-glycerol-3-phosphate synthase, EC 2.4.2.-, 4.1.3.-, 4.3.2.10
   L-Glutamine + phosphoribulosylformimino-AICAR-phosphate → L-Glutamate + 2 H+ + D-erythro-imidazol-glycerol-phosphate + AICAR  (cytosol)
   Genes: AT705_RS21890 and AT705_RS21900

8. D-erythro-1-(Imidazol-4-yl)glycerol 3-phosphate hydro-lyase, EC 4.2.1.19
   D-erythro-imidazol-glycerol-phosphate → H2O + imidazole acetol-phosphate  (cytosol)
   Genes: AT705_RS21905

9. L-Histidinol-phosphate phosphohydrolase, EC 3.1.3.15
   H2O + L-histidinol-phosphate → Phosphate + L-Histidinol  (cytosol)
   Genes: AT705_RS10775 or AT705_RS21905

10. L-Histidinol:NAD+ oxidoreductase, EC 1.1.1.23
   NAD + L-Histidinol ⇌ NADH + H+ + L-Histidinal  (cytosol)
   Genes: AT705_RS21915

11. L-Histidinal:NAD+ oxidoreductase, EC 1.1.1.23
   H2O + NAD + L-Histidinal → NADH + 2 H+ + L-Histidine  (cytosol)
   Genes: AT705_RS21915

12. L-histidine ammonia-lyase (urocanate-forming), EC 4.3.1.3
   L-Histidine → NH3 + Urocanate  (cytosol)
   Genes: AT705_RS20330

13. 4,5-Dihydro-4-oxo-5-imidazolepropanoate hydro-lyase, EC 4.2.1.49
   H+ + 4-Imidazolone-5-propanoate ⇌ H2O + Urocanate  (cytosol)
   Genes: AT705_RS20325

14. 4-imidazolone-5-propanoate amidohydrolase, EC 3.5.2.7
   H2O + H+ + 4-Imidazolone-5-propanoate → N-Formimino-L-glutamate  (cytosol)
   Genes: AT705_RS12955

15. Imidazole acetaldehyde:NAD+ oxidoreductase, EC 1.2.1.3
   H2O + NAD + Imidazole acetaldehyde → NADH + 2 H+ + 4-Imidazoleacetate  (cytosol)
   Genes: AT705_RS20375 and AT705_RS19340

Genes: AT705_RS21910, AT705_RS20330, AT705_RS21920, AT705_RS10775, AT705_RS21905, AT705_RS21915, AT705_RS21885, AT705_RS21895, AT705_RS12955, AT705_RS21890, AT705_RS21900, AT705_RS20375, AT705_RS19340, AT705_RS12965, AT705_RS20325